Model Exported from COBRA Toolbox (emilpaulitz/PCM): THF biosynthesis
Organism: an organism or community that the file does not name
6 reactions and 8 genes.

1. Tr_THF
   5,6,7,8-Tetrahydrofolate [cytosol] + THF biosynthesis ex-/import constraint [chloroplast] <=> 5,6,7,8-Tetrahydrofolate [chloroplast]

2. Folylpolyglutamate synthase, second glutamate (R00942), EC 6.3.2.17
   Adenosine 5-triphosphate + Glutamate + 2 H+, proton + 5,6,7,8-Tetrahydrofolate <=> Adenosine 5-diphosphate + Orthophosphate + THF-L-glutamate; Tetrahydropteroyldiglutamate;  (chloroplast)
   KEGG R00942

3. Folylpolyglutamate synthase, third glutamate (R04241), EC 6.3.2.17
   Adenosine 5-triphosphate + Glutamate + THF-L-glutamate; Tetrahydropteroyldiglutamate; <=> Adenosine 5-diphosphate + Orthophosphate + Tetrahydropteroyltri-L-glutamate  (chloroplast)
   KEGG R04241

4. chorismate:L-glutamine aminotransferase; 2.6.1.85 (R01716)
   Glutamine + H+, proton + Chorismate => Glutamate + 4-Amino-4-deoxychorismate  (chloroplast)
   KEGG R01716

5. 4-amino-4-deoxychorismate pyruvate-lyase; 4.1.3.38 (R05553)
   4-Amino-4-deoxychorismate => Pyruvate + H+, proton + 4-Aminobenzoate; p-ABA  (chloroplast)
   Genes: (At1g24807 and At2g29690 and At3g55870 and At5g57890) or ((lcl_NC_052355.1_prot_XP_038893244.1_268 or lcl_NC_052355.1_prot_XP_038893245.1_269) and At2g29690 and At3g55870 and At5g57890) or (At1g25220 and At2g29690 and At3g55870 and At5g57890) or (At1g24807 and At2g29690 and At5g05730 and At5g57890) or ((lcl_NC_052355.1_prot_XP_038893244.1_268 or lcl_NC_052355.1_prot_XP_038893245.1_269) and At2g29690 and At5g05730 and At5g57890) or (At1g25220 and At2g29690 and At5g05730 and At5g57890)
   KEGG R05553

6. p-ABA transporter, precursor for THF production (Tr_pABA)
   4-Aminobenzoate; p-ABA [chloroplast] => 4-Aminobenzoate; p-ABA [cytosol] + THF biosynthesis ex-/import constraint [chloroplast]